One subsystem of EMBL GEMs Rubeoparvulum massiliense mt6, a genome-scale metabolic model of Rubeoparvulum massiliense mt6: 75 reactions and 69 genes.
The model file names no subsystems; reactions are grouped by the subsystem or pathway that their identifiers have in BiGG, VMH, KEGG or MetaCyc, so a group may be only a fragment of its pathway.

- H+ [extracellular space] + 2-Phosphoglycolate [extracellular space] ⇌ 2-Phosphoglycolate [cytosol] + H+ [cytosol]. 2 Phosphoglycolate transport inout via proton symport, no gene assigned.
- 3'-AMP [extracellular space] + H+ [extracellular space] ⇌ H+ [cytosol] + 3'-AMP [cytosol]. 3  AMP transport inout via proton symport, no gene assigned.
- 3'-cmp [extracellular space] + H+ [extracellular space] ⇌ H+ [cytosol] + 3'-cmp [cytosol]. 3  CMP transport in via proton symport, no gene assigned.
- 3'-GMP [extracellular space] + H+ [extracellular space] ⇌ H+ [cytosol] + 3'-GMP [cytosol]. Guanosine 3  phsophate transport inout via proton symport, no gene assigned.
- 3'-UMP [extracellular space] + H+ [extracellular space] ⇌ H+ [cytosol] + 3'-UMP [cytosol]. 3  UMP transport in via proton symport, no gene assigned.
- 5-Methylthio-D-ribose [extracellular space] + H+ [extracellular space] ⇌ 5-Methylthio-D-ribose [cytosol] + H+ [cytosol]. 5 Methylthio D ribose transport inout via proton symport, no gene assigned.
- 4-Aminobenzoate [extracellular space] ⇌ 4-Aminobenzoate [cytosol]. 4 aminobenzoate extracellular to cytosol, no gene assigned.
- ATP [cytosol] + H2O [cytosol] + R Acetoin [extracellular space] → ADP [cytosol] + H+ [cytosol] + Phosphate [cytosol] + R Acetoin [cytosol]. Acetoin transport via ABC system, no gene assigned.
- Adenosine [extracellular space] + H+ [extracellular space] → Adenosine [cytosol] + H+ [cytosol]. Adenosine transport in via proton symport, encoded by WP_048602751.1.
- ATP [cytosol] + H2O [cytosol] + L-Arabinose [extracellular space] → ADP [cytosol] + L-Arabinose [cytosol] + H+ [cytosol] + Phosphate [cytosol]. L-arabinose transport via ABC system (EC 3.6.3.17), encoded by WP_082147016.1.
- L-Arabinose [extracellular space] + H+ [extracellular space] ⇌ L-Arabinose [cytosol] + H+ [cytosol]. L-arabinose transport via proton symport, no gene assigned.
- L-Asparagine [extracellular space] + H+ [extracellular space] ⇌ L-Asparagine [cytosol] + H+ [cytosol]. L asparagine reversible transport via proton symport, encoded by WP_048601778.1.
- L-Aspartate [extracellular space] + H+ [extracellular space] ⇌ L-Aspartate [cytosol] + H+ [cytosol]. L aspartate reversible transport via proton symport, encoded by WP_048600762.1 or WP_048601778.1.
- ATP [cytosol] + Calcium [cytosol] + H2O [cytosol] → ADP [cytosol] + H+ [cytosol] + Phosphate [cytosol] + Calcium [extracellular space]. Calcium efflux  via ABC system (EC 3.6.3, 3.6.3.8), encoded by WP_048602852.1.
- ATP [cytosol] + Cadmium [cytosol] + H2O [cytosol] → ADP [cytosol] + H+ [cytosol] + Phosphate [cytosol] + Cadmium [extracellular space]. Cadmium transport out via ABC system (EC 3.6.3.46), encoded by WP_053083684.1.
- Cadmium [cytosol] + H+ [extracellular space] + Potassium [extracellular space] → H+ [cytosol] + Potassium [cytosol] + Cadmium [extracellular space]. Cadminum transport out via antiport, encoded by WP_048602050.1.
- ATP [cytosol] + H2O [cytosol] + Choline [extracellular space] → ADP [cytosol] + Choline [cytosol] + H+ [cytosol] + Phosphate [cytosol]. Choline transport via ABC system, encoded by WP_048600744.1 and WP_048602355.1.
- ATP [cytosol] + H2O [cytosol] + Co2+ [extracellular space] → ADP [cytosol] + Co2+ [cytosol] + H+ [cytosol] + Phosphate [cytosol]. Cobalt transport via ABC system, encoded by WP_048601037.1 and WP_048601038.1 and WP_053083706.1.
- CoA [extracellular space] ⇌ CoA [cytosol]. COAt, no gene assigned.
- ATP [cytosol] + H2O [cytosol] + L-Carnitine [extracellular space] → ADP [cytosol] + L-Carnitine [cytosol] + H+ [cytosol] + Phosphate [cytosol]. L-carnitine transport via ABC system, encoded by WP_048600744.1 and WP_048602355.1.
- Cytosine [extracellular space] + H+ [extracellular space] → Cytosine [cytosol] + H+ [cytosol]. Cytosine transport in via proton symport, encoded by WP_048601983.1 or WP_048602751.1.
- ATP [cytosol] + Cu2+ [cytosol] + H2O [cytosol] → ADP [cytosol] + H+ [cytosol] + Phosphate [cytosol] + Cu2+ [extracellular space]. Copper export via ATPase (EC 3.6.3.4), encoded by WP_048602824.1.
- ATP [cytosol] + H2O [cytosol] + L-Cystathionine [extracellular space] → ADP [cytosol] + L-Cystathionine [cytosol] + H+ [cytosol] + Phosphate [cytosol]. L cystine transport via ABC system, no gene assigned.
- D-Alanine [extracellular space] + H+ [extracellular space] ⇌ D-Alanine [cytosol] + H+ [cytosol]. D-alanine transport via proton symport, encoded by WP_048600946.1 or WP_048602733.1.
- Dodecanoate (n-C12:0) [periplasm] + H+ [periplasm] → Dodecanoate (n-C12:0) [cytosol] + H+ [cytosol]. Dodecanoate transport via proton symport, no gene assigned.
- ATP [cytosol] + H2O [cytosol] + Cys-Gly [extracellular space] → ADP [cytosol] + Cys-Gly [cytosol] + H+ [cytosol] + Phosphate [cytosol]. Dipeptide transport via ABC system  cgly, encoded by WP_048600595.1 and WP_048600596.1 and WP_048600597.1 and WP_048601480.1.
- H+ [extracellular space] + D-Serine [extracellular space] ⇌ H+ [cytosol] + D-Serine [cytosol]. D-serine transport via proton symport, encoded by WP_048602733.1.
- ATP [cytosol] + H2O [cytosol] + Fe2+ [extracellular space] → ADP [cytosol] + Fe2+ [cytosol] + H+ [cytosol] + Phosphate [cytosol]. Iron (II) transport via ABC system, encoded by WP_048600459.1 or WP_048601615.1 or WP_048601718.1.
- ATP [cytosol] + H2O [cytosol] + Fe3+ [extracellular space] → ADP [cytosol] + Fe3+ [cytosol] + H+ [cytosol] + Phosphate [cytosol]. Iron (III) transport via ABC system (EC 3.6.3.30), encoded by WP_048601382.1 and WP_048601383.1 and WP_048601384.1.
- Fumarate [extracellular space] + H+ [extracellular space] ⇌ Fumarate [cytosol] + H+ [cytosol]. Fumarate reversible transport via symport, encoded by WP_048600934.1 or WP_082147079.1.
- Phosphoenolpyruvate [cytosol] + Galactitol [extracellular space] → Galactitol 1-phosphate [cytosol] + Pyruvate [cytosol]. Galactitol transport via PEP:Pyr PTS, no gene assigned.
- ATP [cytosol] + H2O [cytosol] + L-Glutamate [extracellular space] → ADP [cytosol] + L-Glutamate [cytosol] + H+ [cytosol] + Phosphate [cytosol]. L-glutamate transport via ABC system (EC 3.6.3.21), encoded by WP_048602169.1 and WP_076850121.1.
- L-Glutamate [extracellular space] + H+ [extracellular space] ⇌ L-Glutamate [cytosol] + H+ [cytosol]. L glutamate transport via proton symport  reversible, encoded by WP_048600762.1 or WP_082147079.1.
- L-Glutamate [extracellular space] + Sodium [extracellular space] → L-Glutamate [cytosol] + Sodium [cytosol]. Na+/glutamate symport, encoded by WP_048600762.1.
- ATP [cytosol] + H2O [cytosol] + Glycine betaine [extracellular space] → ADP [cytosol] + Glycine betaine [cytosol] + H+ [cytosol] + Phosphate [cytosol]. Glycine betaine transport via ABC system, encoded by WP_048600744.1 and WP_048602355.1.
- Glycine betaine [extracellular space] + H+ [extracellular space] ⇌ Glycine betaine [cytosol] + H+ [cytosol]. Glycine betaine transport via proton symport, reversible, no gene assigned.
- ATP [cytosol] + H2O [cytosol] + Glycerol 3-phosphate [extracellular space] → ADP [cytosol] + Glycerol 3-phosphate [cytosol] + H+ [cytosol] + Phosphate [cytosol]. Sn-Glycerol 3-phosphate transport via ABC system (EC 3.6.3.20), encoded by WP_048600941.1 and WP_048601190.1 and WP_082146993.1.
- H+ [extracellular space] + Hexadecanoate (n-C16:0) [extracellular space] → H+ [cytosol] + Hexadecanoate (n-C16:0) [cytosol]. Hexadecanoate transport via proton symport, no gene assigned.
- H+ [periplasm] + Hexadecanoate (n-C16:0) [periplasm] → H+ [cytosol] + Hexadecanoate (n-C16:0) [cytosol]. Hexadecanoate transport via proton symport, encoded by WP_048601690.1.
- Hg2+ [extracellular space] ⇌ Hg2+ [cytosol]. Mercury transport, encoded by WP_048602385.1.
- H+ [extracellular space] + 4-Hydroxyphenylacetate [extracellular space] ⇌ H+ [cytosol] + 4-Hydroxyphenylacetate [cytosol]. Ydroxyphenylacetate transport in via proton symporter, no gene assigned.
- Indole 3 acetaldehyde [cytosol] ⇌ Indole 3 acetaldehyde [extracellular space]. Indoleacetaldehyde transport  extracellular, no gene assigned.
- H+ [extracellular space] + L-Isoleucine [extracellular space] ⇌ H+ [cytosol] + L-Isoleucine [cytosol]. L isoleucine reversible transport via proton symport, encoded by WP_048601982.1.
- H+ [extracellular space] + Inosine [extracellular space] → H+ [cytosol] + Inosine [cytosol]. Inosine transport in via proton symport, encoded by WP_048602751.1.
- H+ [extracellular space] + L-Leucine [extracellular space] ⇌ H+ [cytosol] + L-Leucine [cytosol]. L leucine reversible transport via proton symport, encoded by WP_048601982.1.
- L-Lactate [cytosol] + Sodium [cytosol] + 2 H+ [extracellular space] + L-Malate [extracellular space] → 2 H+ [cytosol] + L-Malate [cytosol] + L-Lactate [extracellular space] + Sodium [extracellular space]. Malate HNa lactate antiporter, encoded by WP_048600427.1.
- H+ [extracellular space] + L-Malate [extracellular space] ⇌ H+ [cytosol] + L-Malate [cytosol]. L malate reversible transport via proton symport, encoded by WP_048600934.1 or WP_048601778.1 or WP_082147079.1.
- H+ [periplasm] + L-Malate [periplasm] ⇌ H+ [cytosol] + L-Malate [cytosol]. Malate transport via diffusion (periplasm to cytosol), no gene assigned.
- ATP [cytosol] + H2O [cytosol] + L-Methionine [extracellular space] → ADP [cytosol] + H+ [cytosol] + L-Methionine [cytosol] + Phosphate [cytosol]. L-methionine transport via ABC system, encoded by WP_048600281.1 and WP_048600282.1 and WP_048602636.1.
- Magnesium [extracellular space] → Magnesium [cytosol]. Magnesium transport in/out via permease (no H+), encoded by WP_048601728.1.
- ATP [cytosol] + H2O [cytosol] + Mn2+ [extracellular space] → ADP [cytosol] + H+ [cytosol] + Mn2+ [cytosol] + Phosphate [cytosol]. Manganese transport via ABC system (EC 3.6.3.35), encoded by WP_048601829.1 or (WP_048601819.1 and WP_082147181.1) or (WP_048602276.1 and WP_048602277.1 and WP_048602278.1 and WP_082147199.1).
- H+ [extracellular space] + Mn2+ [extracellular space] → H+ [cytosol] + Mn2+ [cytosol]. Manganese transport in via proton symport, encoded by WP_048601178.1.
- ATP [cytosol] + H2O [cytosol] + Molybdate [extracellular space] → ADP [cytosol] + H+ [cytosol] + Molybdate [cytosol] + Phosphate [cytosol]. Molybdate transport via ABC system (EC 3.6.3.29), encoded by (WP_048601296.1 and WP_048601651.1 and WP_053083712.1) or (WP_048601296.1 and WP_048601651.1 and WP_048601730.1 and WP_053083712.1).
- ATP [cytosol] + H2O [cytosol] + Nickel [extracellular space] → ADP [cytosol] + H+ [cytosol] + Nickel [cytosol] + Phosphate [cytosol]. Nickel transport via ABC system (EC 3.6.3.24), no gene assigned.
- H+ [periplasm] + Octadecanoate (n-C18:0) [periplasm] → H+ [cytosol] + Octadecanoate (n-C18:0) [cytosol]. Octadecanoate transport via proton symport, no gene assigned.
- H+ [periplasm] + Octadecenoate (n-C18:1) [periplasm] → H+ [cytosol] + Octadecenoate (n-C18:1) [cytosol]. Octadecenoate transport via proton symport, no gene assigned.
- H+ [extracellular space] + L Ornithine [extracellular space] → H+ [cytosol] + L Ornithine [cytosol]. Ornithine transport in via proton symport, encoded by WP_048600630.1.
- ATP [cytosol] + H2O [cytosol] + Phosphate [extracellular space] → ADP [cytosol] + H+ [cytosol] + 2 Phosphate [cytosol]. Phosphate transport via ABC system (EC 3.6.3.27), encoded by WP_048600588.1.
- 3 Sodium [extracellular space] + Phosphate [extracellular space] → 3 Sodium [cytosol] + Phosphate [cytosol]. Phosphate transport in/out via three Na+ symporter, encoded by WP_048600328.1 or WP_048600354.1.
- ATP [cytosol] + H2O [cytosol] + L-Proline [extracellular space] → ADP [cytosol] + H+ [cytosol] + Phosphate [cytosol] + L-Proline [cytosol]. L-proline transport via ABC system, encoded by WP_048600744.1 and WP_048602355.1.
- H+ [extracellular space] + O-Phospho-L-serine [extracellular space] ⇌ H+ [cytosol] + O-Phospho-L-serine [cytosol]. O Phospho L serine transport in via proton symport, no gene assigned.
- H+ [extracellular space] + Raffinose [extracellular space] → H+ [cytosol] + Raffinose [cytosol]. Raffinose transport in via proton symport, no gene assigned.
- H+ [extracellular space] + Riboflavin [extracellular space] → H+ [cytosol] + Riboflavin [cytosol]. Riboflavin transport in via proton symport, encoded by WP_048600708.1.
- H+ [extracellular space] + Sulfate [extracellular space] → H+ [cytosol] + Sulfate [cytosol]. Sulfate transport in via proton symport, encoded by WP_048600722.1.
- ATP [cytosol] + H2O [cytosol] + Spermidine [extracellular space] → ADP [cytosol] + H+ [cytosol] + Phosphate [cytosol] + Spermidine [cytosol]. Spermidine transport via ABC system (EC 3.6.3.31), encoded by WP_048600978.1 and WP_048600979.1 and WP_048600980.1 and WP_048600981.1.
- H+ [cytosol] + Succinate [cytosol] → H+ [extracellular space] + Succinate [extracellular space]. Succinate efflux via proton symport, encoded by WP_048602108.1.
- H+ [extracellular space] + Thymine [extracellular space] ⇌ H+ [cytosol] + Thymine [cytosol]. Thymine transport inout via proton symport, no gene assigned.
- H+ [extracellular space] + L-Tryptophan [extracellular space] ⇌ H+ [cytosol] + L-Tryptophan [cytosol]. L tryptophan reversible transport via proton symport, no gene assigned.
- H+ [periplasm] + Tetradecanoate (n-C14:0) [periplasm] → H+ [cytosol] + Tetradecanoate (n-C14:0) [cytosol]. Tetradecanoate transport via proton symport, no gene assigned.
- H+ [extracellular space] + Uracil [extracellular space] → H+ [cytosol] + Uracil [cytosol]. Uracil transport in via proton symport, encoded by WP_048602564.1.
- H+ [extracellular space] + L-Valine [extracellular space] ⇌ H+ [cytosol] + L-Valine [cytosol]. L valine reversible transport via proton symport, encoded by WP_048601982.1.
- ATP [cytosol] + H2O [cytosol] + D-Ribose [extracellular space] → ADP [cytosol] + H+ [cytosol] + Phosphate [cytosol] + D-Ribose [cytosol]. D-ribose transport via ABC system (EC 3.6.3.17), encoded by WP_048602063.1 and WP_048602064.1 and WP_048602771.1 and WP_053083785.1.
- ATP [cytosol] + H2O [cytosol] + D-Ribose [cytosol] → ADP [cytosol] + H+ [cytosol] + Phosphate [cytosol] + D-Ribose [extracellular space]. D ribose transport out via ABC system, encoded by WP_048602063.1 and WP_048602064.1 and WP_048602771.1 and WP_053083785.1.
- Zinc [cytosol] + H+ [extracellular space] + Potassium [extracellular space] → H+ [cytosol] + Potassium [cytosol] + Zinc [extracellular space]. Zinc transport out via antiport, encoded by WP_048602050.1.
- ATP [cytosol] + H2O [cytosol] + Zinc [extracellular space] → ADP [cytosol] + H+ [cytosol] + Phosphate [cytosol] + Zinc [cytosol]. Zinc transport via ABC system (EC 3.6.3.5), encoded by WP_048601829.1 or (WP_048601819.1 and WP_082147181.1).

Genes: WP_048602751.1, WP_082147016.1, WP_048601778.1, WP_048600762.1, WP_048602852.1, WP_053083684.1, WP_048602050.1, WP_048600744.1, WP_048602355.1, WP_048601037.1, WP_048601038.1, WP_053083706.1, WP_048601983.1, WP_048602824.1, WP_048600946.1, WP_048602733.1, WP_048600595.1, WP_048600596.1, WP_048600597.1, WP_048601480.1, WP_048600459.1, WP_048601615.1, WP_048601718.1, WP_048601382.1, WP_048601383.1, WP_048601384.1, WP_048600934.1, WP_082147079.1, WP_048602169.1, WP_076850121.1, WP_048600941.1, WP_048601190.1, WP_082146993.1, WP_048601690.1, WP_048602385.1, WP_048601982.1, WP_048600427.1, WP_048600281.1, WP_048600282.1, WP_048602636.1, WP_048601728.1, WP_048601829.1, WP_048601819.1, WP_082147181.1, WP_048602276.1, WP_048602277.1, WP_048602278.1, WP_082147199.1, WP_048601178.1, WP_048601296.1, WP_048601651.1, WP_053083712.1, WP_048601730.1, WP_048600630.1, WP_048600588.1, WP_048600328.1, WP_048600354.1, WP_048602063.1, WP_048602064.1, WP_048602771.1, WP_053083785.1, WP_048600708.1, WP_048600722.1, WP_048600978.1, WP_048600979.1, WP_048600980.1, WP_048600981.1, WP_048602108.1, WP_048602564.1

Subsystem: Transport